Chlorocyclohexane and chlorobenzene degradation - Burkholderia cenocepacia HI2424
KEGG pathway bch00361
Organism: Burkholderia cenocepacia HI2424 (Prokaryotes > Bacteria > Betaproteobacteria > Burkholderia)
Derived from the reference map by orthology, which does not show that the pathway is active here.
Class: Metabolism > Xenobiotics biodegradation and metabolism

Reactions:
* 2-Chloromaleylacetate => 2-Maleylacetate. 2-Chloromaleylacetate + NADH <=> 2-Maleylacetate + NAD+ + Cl- (R05355, EC 1.3.1.32). Catalysed by maleylacetate reductase: Bcen2424_3432.
* 2,5-Dichloro-carboxymethylenebut-2-en-4-olide => 2,5-Dichloro-4-oxohex-2-enedioate. 2,5-Dichloro-carboxymethylenebut-2-en-4-olide + H2O <=> 2,5-Dichloro-4-oxohex-2-enedioate (R06835, EC 3.1.1.45). Catalysed by carboxymethylenebutenolidase: Bcen2424_6771, Bcen2424_6207, Bcen2424_0276, Bcen2424_3874.
* 2,5-Dichloro-4-oxohex-2-enedioate => 2-Chloro-3-oxoadipate. 2,5-Dichloro-4-oxohex-2-enedioate + 2 NADH + 2 H+ <=> 2-Chloro-3-oxoadipate + Hydrochloric acid + 2 NAD+ (R06848, EC 1.3.1.32). Catalysed by maleylacetate reductase: Bcen2424_3432.
* Chloroacetic acid => Glycolate. Chloroacetic acid + H2O <=> Glycolate + Hydrochloric acid (R05287, EC 3.8.1.2, 3.8.1.3). Catalysed by 2-haloacid dehalogenase: Bcen2424_4051, Bcen2424_0516, Bcen2424_2051, Bcen2424_6682; haloacetate dehalogenase: Bcen2424_2964, Bcen2424_6337.
* cis-2-Chloro-4-carboxymethylenebut-2-en-1,4-olide => 2-Chloromaleylacetate. cis-2-Chloro-4-carboxymethylenebut-2-en-1,4-olide + H2O <=> 2-Chloromaleylacetate (R05511, EC 3.1.1.45). Catalysed by carboxymethylenebutenolidase: Bcen2424_6771, Bcen2424_6207, Bcen2424_0276, Bcen2424_3874.
* trans-4-Carboxymethylenebut-2-en-4-olide => 2-Maleylacetate. trans-4-Carboxymethylenebut-2-en-4-olide + H2O <=> 2-Maleylacetate (R06838, EC 3.1.1.45). Catalysed by carboxymethylenebutenolidase: Bcen2424_6771, Bcen2424_6207, Bcen2424_0276, Bcen2424_3874.
* 2,4-Dichlorophenoxyacetate => 2,4-Dichlorophenol. 2,4-Dichlorophenoxyacetate + 2-Oxoglutarate + Oxygen <=> 2,4-Dichlorophenol + Glyoxylate + Succinate + CO2 (R05419, EC 1.14.11.-). Catalysed by 2,4-dichlorophenoxyacetate dioxygenase: Bcen2424_6627.
* 4-Chlorophenoxyacetate => 4-Chlorophenol. 4-Chlorophenoxyacetate + 2-Oxoglutarate + Oxygen <=> 4-Chlorophenol + Glyoxylate + Succinate + CO2 (R05493, EC 1.14.11.-). Catalysed by 2,4-dichlorophenoxyacetate dioxygenase: Bcen2424_6627.
* 4-Chlorocatechol => 3-Chloro-cis,cis-muconate. 4-Chlorocatechol + Oxygen <=> 3-Chloro-cis,cis-muconate (R04258, EC 1.13.11.1). Catalysed by catechol 1,2-dioxygenase: Bcen2424_3769, Bcen2424_6523.
* cis-4-Carboxymethylenebut-2-en-4-olide => 2-Maleylacetate. cis-4-Carboxymethylenebut-2-en-4-olide + H2O <=> 2-Maleylacetate (R03893, EC 3.1.1.45). Catalysed by carboxymethylenebutenolidase: Bcen2424_6771, Bcen2424_6207, Bcen2424_0276, Bcen2424_3874.
* 3-Chloro-cis,cis-muconate => Protoanemonin. 3-Chloro-cis,cis-muconate <=> Protoanemonin + Hydrochloric acid + CO2 (R05390, EC 5.5.1.1). Catalysed by muconate cycloisomerase: Bcen2424_3770.
* Protoanemonin => cis-Acetylacrylate. Protoanemonin + H2O <=> cis-Acetylacrylate (R05510, EC 3.1.1.45). Catalysed by carboxymethylenebutenolidase: Bcen2424_6771, Bcen2424_6207, Bcen2424_0276, Bcen2424_3874.
* 4-Chlorocatechol => 5-Chloro-2-hydroxymuconic semialdehyde. 4-Chlorocatechol + Oxygen <=> 5-Chloro-2-hydroxymuconic semialdehyde (R05406, EC 1.13.11.2). Catalysed by catechol 2,3-dioxygenase: Bcen2424_6725.
* Tetrachlorocatechol => Tetrachloro-cis,cis-muconate. Tetrachlorocatechol + Oxygen <=> Tetrachloro-cis,cis-muconate (R09134, EC 1.13.11.1). Catalysed by catechol 1,2-dioxygenase: Bcen2424_3769, Bcen2424_6523.
* 2,3,5-Trichlorodienelactone => 2,3,5-Trichloromaleylacetate. 2,3,5-Trichlorodienelactone + H2O <=> 2,3,5-Trichloromaleylacetate (R09136, EC 3.1.1.45). Catalysed by carboxymethylenebutenolidase: Bcen2424_6771, Bcen2424_6207, Bcen2424_0276, Bcen2424_3874.
* 2,3,5-Trichloromaleylacetate => 2,4-Dichloro-3-oxoadipate. 2,3,5-Trichloromaleylacetate + 2 NADH + 2 H+ <=> 2,4-Dichloro-3-oxoadipate + 2 NAD+ + Hydrochloric acid (R09137, EC 1.3.1.32). Catalysed by maleylacetate reductase: Bcen2424_3432.
* 2,3,5-Trichloromaleylacetate => 2,4-Dichloro-3-oxoadipate. 2,3,5-Trichloromaleylacetate + 2 NADPH + 2 H+ <=> 2,4-Dichloro-3-oxoadipate + 2 NADP+ + Hydrochloric acid (R09138, EC 1.3.1.32). Catalysed by maleylacetate reductase: Bcen2424_3432.
